Burkholderia.gladioli_6_model (LanCong07/maize): Citric Acid Cycle
Organism: Burkholderia gladioli
8 reactions and 6 genes.
The model file names no subsystems; reactions are grouped by the subsystem or pathway that their identifiers have in BiGG, VMH, KEGG or MetaCyc, so a group may be only a fragment of its pathway.

- Citrate <=> Isocitrate in the cytosol. Aconitate hydratase (EC 4.2.1.3), encoded by bin2_fa_12 or bin2_fa_31.
- Cis-Aconitate + H2O <=> Isocitrate in the cytosol. Aconitase (half-reaction B, Isocitrate hydro-lyase) (EC 4.2.1.3), encoded by bin2_fa_12.
- Isocitrate + NADP+ <=> 2-Oxoglutarate + CO2 + NADPH in the cytosol. Isocitrate dehydrogenase (NADP) (EC 1.1.1.42), encoded by bin2_fa_19.
- 2-Oxoglutarate + CoA + NAD+ => CO2 + NADH + Succinyl-CoA in the cytosol. 2-Oxogluterate dehydrogenase (EC 1.2.1.52, 1.2.4.2, 1.8.1.4, 2.3.1.61), encoded by bin2_fa_71.
- ATP + CoA + Succinate <=> ADP + Phosphate + Succinyl-CoA in the cytosol. Succinyl-CoA synthetase (ADP-forming) (EC 6.2.1.5), no gene assigned.
- Citrate <=> Cis-Aconitate + H2O in the cytosol. Aconitase (half-reaction A, Citrate hydro-lyase) (EC 4.2.1.3), encoded by bin2_fa_12.
- CoA + S Succinyldihydrolipoamide => Dihydrolipoamide + Succinyl-CoA in the cytosol. Oxoglutarate dehydrogenase (dihydrolipoamide S-succinyltransferase) (EC 2.3.1.61), no gene assigned.
- Fumarate + H2O <=> L-Malate in the cytosol. Fumarase (EC 4.2.1.2), encoded by bin2_fa_57 or bin2_fa_59.

Genes: bin2_fa_12, bin2_fa_31, bin2_fa_71, bin2_fa_57, bin2_fa_59, bin2_fa_19